Clostridium sp. L2-50 (cgj-tang/MAMBO_MCMC_run): Starch and sucrose metabolism
Organism: Clostridium sp.
6 reactions and 6 genes.
The model file names no subsystems; reactions are grouped by the subsystem or pathway that their identifiers have in BiGG, VMH, KEGG or MetaCyc, so a group may be only a fragment of its pathway.

- cellobiose + Water -> 2 D-glucose in the cytosol. 1,4-beta-D-Glucan glucohydrolase (EC 3.2.1.21), encoded by 0000000.0.peg.1005 [g96] or 0000000.0.peg.1704 [g97] or 0000000.0.peg.253 [g98].
- Water + alpha-Methyl-D-glucoside <-> D-glucose + methanol in the cytosol. beta-glucosidase (methyl-alpha-D-glucoside) (EC 3.2.1.21), encoded by 0000000.0.peg.1005 [g96] or 0000000.0.peg.1704 [g97] or 0000000.0.peg.253 [g98].
- Water + beta-Methylglucoside <-> D-glucose + methanol in the cytosol. beta-glucosidase (EC 3.2.1.21), encoded by 0000000.0.peg.1005 [g96] or 0000000.0.peg.1704 [g97] or 0000000.0.peg.253 [g98].
- cellobiose + Water <-> 2 beta D-glucose in the cytosol. 1,4-beta-D-Glucan glucohydrolase, reversible (EC 3.2.1.21), encoded by 0000000.0.peg.1005 [g96] or 0000000.0.peg.1704 [g97] or 0000000.0.peg.253 [g98].
- Glycogen + proton + hydrogenphosphate <-> D-Glucose 1-phosphate + glycogen(n-1) in the cytosol. Glycogen phosphorylase (EC 2.4.1.1), encoded by 0000000.0.peg.1512 [g218] or 0000000.0.peg.51 [g219].
- Water + Maltose -> 2 D-glucose in the cytosol. alpha-glucosidase (EC 3.2.1.20), encoded by 0000000.0.peg.1132 [g295].